AGORA2 Sarcina nov ERR1204026: Vitamin B12 metabolism
Organism: Sarcina nov ERR1204026
24 reactions and 13 genes.

- ATP + Cobinamide + H+ <-> Adenosyl cobinamide + triphosphate(5-) in the cytosol. Cobinamide adenyltransferase (EC 2.5.1.17), encoded by ERR1204026.contigs.RAST.CDS.1814. MetaNetX MNXR81868.
- Adenosyl cobinamide + ATP -> Adenosyl cobinamide phosphate + ADP + H+ in the cytosol. Adenosyl cobinamide kinase (EC 2.7.1.156), encoded by ERR1204026.contigs.RAST.CDS.2728. MetaNetX MNXR81559.
- Adenosyl cobinamide phosphate + GTP + H+ -> Adenosine-GDP-cobinamide + Diphosphate in the cytosol. Adenosyl cobinamide phosphate guanyltransferase (EC 2.7.1.156), encoded by ERR1204026.contigs.RAST.CDS.2728. MetaNetX MNXR356.
- Adenosine-GDP-cobinamide + N1-(alpha-D-ribosyl)-5,6-dimethylbenzimidazole -> Adenosylcobalamin + GMP + H+ in the cytosol. Adenosylcobalamin 5-phosphate synthase (EC 3.1.3.73), encoded by ERR1204026.contigs.RAST.CDS.2729. MetaNetX MNXR81563.
- Adenosyl cobinamide + GTP -> Adenosyl cobinamide phosphate + GDP + H+ in the cytosol. Adenosyl cobinamide kinase (GTP) (EC 2.7.1.156), encoded by ERR1204026.contigs.RAST.CDS.2728. MetaNetX MNXR85460.
- cobalt-precorrin 8 <-> Cobyrinate in the cytosol. precorrin-8X methylmutase (EC 5.4.1.2), encoded by ERR1204026.contigs.RAST.CDS.2879. MetaNetX MNXR82041.
- 2 S-Adenosyl-L-methionine + Coproporphyrinogen III -> 2 CO2 + 2 5-Deoxyadenosine + 2 L-methionine + Protoporphyrinogen IX in the cytosol. Oxygen Independent coproporphyrinogen-III oxidase (EC 1.3.99.22), no gene assigned. MetaNetX MNXR1273.
- ATP + Cob(I)yrinate a,c diamide + H+ -> Adenosyl cobyrinate diamide + triphosphate(5-) in the cytosol. cob(I)yrinic acid a,c-diamide adenosyltransferase (EC 2.5.1.17), encoded by ERR1204026.contigs.RAST.CDS.1814. MetaNetX MNXR82082.
- Adenosyl cobyrinate diamide + 4 ATP + 4 L-glutamine + 4 H2O -> adenosyl-cobyric acid + 4 ADP + 4 L-glutamate + 4 H+ + 4 phosphate in the cytosol. adenosylcobyric acid synthase (glutamine-hydrolysing) (EC 6.3.5.10), encoded by ERR1204026.contigs.RAST.CDS.2739. MetaNetX MNXR81554.
- adenosyl-cobyric acid + 1-Aminopropan-2-ol + ATP -> Adenosyl cobinamide + ADP + H+ + phosphate in the cytosol. adenosylcobinamide-phosphate synthase (EC 6.3.1.10), encoded by ERR1204026.contigs.RAST.CDS.2732. MetaNetX MNXR81553.
- adenosyl-cobyric acid + D-1-Aminopropan-2-ol O-phosphate + ATP -> Adenosyl cobinamide phosphate + ADP + H+ + phosphate in the cytosol. adenosylcobinamide-phosphate synthase (EC 6.3.1.10), encoded by ERR1204026.contigs.RAST.CDS.2732. MetaNetX MNXR469.
- S-Adenosyl-L-methionine + Precorrin 3B -> S-Adenosyl-L-homocysteine + 3 H+ + Precorrin 4 in the cytosol. precorrin-3B C17-methyltransferase (EC 2.1.1.131), encoded by ERR1204026.contigs.RAST.CDS.2872. MetaNetX MNXR4114.
- S-Adenosyl-L-methionine + Precorrin 1 <-> S-Adenosyl-L-homocysteine + dihydrosirohydrochlorin in the cytosol. S adenosyl L methionine precorrin 1 C methyltransferase, encoded by ERR1204026.contigs.RAST.CDS.1312. MetaNetX MNXR6043.
- S-Adenosyl-L-methionine + Uroporphyrinogen III <-> S-Adenosyl-L-homocysteine + H+ + Precorrin 1 in the cytosol. S adenosyl L methionine uroporphyrinogen III C methyltransferase, encoded by ERR1204026.contigs.RAST.CDS.1312. MetaNetX MNXR5475.
- S-Adenosyl-L-methionine + dihydrosirohydrochlorin -> S-Adenosyl-L-homocysteine + H+ + Precorrin 3 A in the cytosol. precorrin-2 C20-methyltransferase (EC 2.1.1.130), encoded by ERR1204026.contigs.RAST.CDS.2875. MetaNetX MNXR4115.
- S-Adenosyl-L-methionine + Precorrin 4 -> S-Adenosyl-L-homocysteine + H+ + Precorrin 5 in the cytosol. precorrin-4 C11-methyltransferase (EC 2.1.1.133), encoded by ERR1204026.contigs.RAST.CDS.2874. MetaNetX MNXR4113.
- H+ + Precorrin 8 -> Hydrogenobyrinate in the cytosol. precorrin-8X methylmutase (EC 5.4.1.2), encoded by ERR1204026.contigs.RAST.CDS.2879. MetaNetX MNXR83577.
- N1-(5-Phospho-alpha-D-ribosyl)-5,6-dimethylbenzimidazole + H2O -> phosphate + N1-(alpha-D-ribosyl)-5,6-dimethylbenzimidazole in the cytosol. alpha-ribazole 5-phosphate phosphatase (EC 3.1.3.-), no gene assigned. MetaNetX MNXR4671.
- Co2+ + sirohydrochlorin -> cobalt-precorrin 2 + H+ in the cytosol. sirohydrochlorin cobaltochelatase, irreversible (EC 4.99.1.3), encoded by ERR1204026.contigs.RAST.CDS.2880. MetaNetX MNXR85382.
- S-Adenosyl-L-methionine + cobalt-precorrin 2 -> S-Adenosyl-L-homocysteine + cobalt-precorrin 3 + H+ in the cytosol. precorrin-2 C20-methyltransferase (EC 2.1.1.130), encoded by ERR1204026.contigs.RAST.CDS.2875. MetaNetX MNXR82029.
- S-Adenosyl-L-methionine + cobalt-precorrin 3 -> S-Adenosyl-L-homocysteine + cobalt-precorrin 4 in the cytosol. precorrin-3B C17-methyltransferase (EC 2.1.1.131), encoded by ERR1204026.contigs.RAST.CDS.2872. MetaNetX MNXR68567.
- S-Adenosyl-L-methionine + cobalt-precorrin 4 -> S-Adenosyl-L-homocysteine + cobalt-precorrin 5 + H+ in the cytosol. precorrin-4 C11-methyltransferase (EC 2.1.1.133), encoded by ERR1204026.contigs.RAST.CDS.2874. MetaNetX MNXR68568.
- Fe2+ + sirohydrochlorin -> 3 H+ + Siroheme in the cytosol. sirohydrochlorin ferrochelatase (EC 2.1.1.107, 1.3.1.76, 4.99.1.4), encoded by ERR1204026.contigs.RAST.CDS.2880 or ERR1204026.contigs.RAST.CDS.1310. MetaNetX MNXR69900.
- H+ + L-Threonine O-3-phosphate -> D-1-Aminopropan-2-ol O-phosphate + CO2 in the cytosol. threonine-phosphate decarboxylase (EC 4.1.1.81), encoded by ERR1204026.contigs.RAST.CDS.2733. MetaNetX MNXR5061.